D-Alanine metabolism in Ramlibacter tataouinensis TTB310
Subsystem of KBase model GCF_000215705.1, a genome-scale metabolic model of Ramlibacter tataouinensis TTB310. It holds 3 reactions and 2 genes.
The model file names no subsystems; reactions are grouped by the subsystem or pathway that their identifiers have in BiGG, VMH, KEGG or MetaCyc, so a group may be only a fragment of its pathway.

1. alanine racemase (rxn00283_c0), EC 5.1.1.1
   L-Alanine <=> D-Alanine  (cytosol)
   Genes: RTA_RS00780

2. D-Alanine:2-oxoglutarate aminotransferase (rxn00849_c0), EC 2.6.1.21
   2-Oxoglutarate + D-Alanine <=> Pyruvate + D-Glutamate  (cytosol)
   Genes: RTA_RS01770

3. D-AlanineD-Alanine ligase (ADP-forming) (rxn00851_c0), EC 6.3.2.4
   ATP + 2 D-Alanine => ADP + Phosphate + H+ + Ala-Ala  (cytosol)

Genes: RTA_RS01770, RTA_RS00780